AGORA2 Streptococcus sanguinis SK115: Terpenoid backbone biosynthesis
Organism: Streptococcus sanguinis SK115
6 reactions and 4 genes.

- 2-trans,6-trans,10-trans-geranylgeranyl diphosphate(3-) + Isopentenyl diphosphate => all-trans-Pentaprenyl diphosphate + Diphosphate in the cytosol. geranylgeranyltranstransferase (EC 2.5.1.81), encoded by HMPREF9382_RS04805.
- Isopentenyl diphosphate + all-trans-Pentaprenyl diphosphate => all-trans-Hexaprenyl diphosphate + Diphosphate in the cytosol. trans-pentaprenyltranstransferase (EC 2.5.1.90), encoded by HMPREF9382_RS04805.
- all-trans-Hexaprenyl diphosphate + Isopentenyl diphosphate => all-trans-Heptaprenyl diphosphate + Diphosphate in the cytosol. trans-hexaprenyltranstransferase (EC 2.5.1.30), encoded by HMPREF9382_RS04805.
- all-trans-Heptaprenyl diphosphate + Isopentenyl diphosphate => all-trans-Octaprenyl diphosphate + Diphosphate in the cytosol. all-trans-Heptaprenyltransferase (EC 2.5.1.90), encoded by HMPREF9382_RS04805.
- Dimethylallyl diphosphate + Leachianone G <=> Diphosphate + Sophoraflavanone G in the cytosol. dimethylallyl-diphosphate:leachianone-G 2-dimethylallyltransferase, encoded by HMPREF9382_RS08900.
- 2-C-methyl-D-erythritol 4-phosphate + CTP + H+ => 4-(cytidine 5-diphospho)-2-C-methyl-D-erythritol + Diphosphate in the cytosol. 2-C-methyl-D-erythritol 4-phosphate cytidylyltransferase (EC 2.7.7.60), encoded by ispD or HMPREF9382_RS01815.